A KEGG organism pathway
Organism: Enterobacter cloacae subsp. dissolvens SDM (Prokaryotes > Bacteria > Enterobacteria > Enterobacter)
Projected from a reference pathway through KEGG orthologs, so not all of it need apply to this organism.
Only part of this genome's gene assignments is listed here.

Reactions
  L-Tyrosine => L-Tyrosyl-tRNA(Tyr). ATP + L-Tyrosine + tRNA(Tyr) <=> AMP + Diphosphate + L-Tyrosyl-tRNA(Tyr) (R02918, EC 6.1.1.1). Catalysed by tyrosyl-tRNA synthetase: A3UG_09670.
  L-Alanine => L-Alanyl-tRNA. ATP + L-Alanine + tRNA(Ala) <=> AMP + Diphosphate + L-Alanyl-tRNA (R03038, EC 6.1.1.7). Catalysed by alanyl-tRNA synthetase: alaS (A3UG_17690).
  L-Arginine => L-Arginyl-tRNA(Arg). ATP + L-Arginine + tRNA(Arg) <=> AMP + Diphosphate + L-Arginyl-tRNA(Arg) (R03646, EC 6.1.1.19). Catalysed by arginyl-tRNA synthetase: argS (A3UG_14005).
  L-Asparagine => L-Asparaginyl-tRNA(Asn). ATP + L-Asparagine + tRNA(Asn) <=> AMP + Diphosphate + L-Asparaginyl-tRNA(Asn) (R03648, EC 6.1.1.22). Catalysed by asparaginyl-tRNA synthetase: asnC (A3UG_07655).
  L-Cysteine => L-Cysteinyl-tRNA(Cys). ATP + L-Cysteine + tRNA(Cys) <=> AMP + Diphosphate + L-Cysteinyl-tRNA(Cys) (R03650, EC 6.1.1.16). Catalysed by cysteinyl-tRNA synthetase: cysS (A3UG_05475).
  L-Glutamine => Glutaminyl-tRNA. ATP + L-Glutamine + tRNA(Gln) <=> AMP + Diphosphate + Glutaminyl-tRNA (R03652, EC 6.1.1.18). Catalysed by glutaminyl-tRNA synthetase: A3UG_06365.
  Glycine => Glycyl-tRNA(Gly). ATP + Glycine + tRNA(Gly) <=> AMP + Diphosphate + Glycyl-tRNA(Gly) (R03654, EC 6.1.1.14). Catalysed by glycyl-tRNA synthetase alpha chain: glyQ (A3UG_01070); glycyl-tRNA synthetase beta chain: glyS (A3UG_01075).
  L-Histidine => L-Histidyl-tRNA(His). ATP + L-Histidine + tRNA(His) <=> AMP + Diphosphate + L-Histidyl-tRNA(His) (R03655, EC 6.1.1.21). Catalysed by histidyl-tRNA synthetase: A3UG_16860.
  L-Isoleucine => L-Isoleucyl-tRNA(Ile). ATP + L-Isoleucine + tRNA(Ile) <=> AMP + Diphosphate + L-Isoleucyl-tRNA(Ile) (R03656, EC 6.1.1.5). Catalysed by isoleucyl-tRNA synthetase: ileS (A3UG_03415).
  L-Leucine => L-Leucyl-tRNA. ATP + L-Leucine + tRNA(Leu) <=> AMP + Diphosphate + L-Leucyl-tRNA (R03657, EC 6.1.1.4). Catalysed by leucyl-tRNA synthetase: leuS (A3UG_06270).
  L-Lysine => L-Lysyl-tRNA. ATP + L-Lysine + tRNA(Lys) <=> AMP + Diphosphate + L-Lysyl-tRNA (R03658, EC 6.1.1.6). Catalysed by lysyl-tRNA synthetase, class II: lysS (A3UG_18585).
  L-Methionine => L-Methionyl-tRNA. ATP + L-Methionine + tRNA(Met) <=> AMP + Diphosphate + L-Methionyl-tRNA (R03659, EC 6.1.1.10). Catalysed by methionyl-tRNA synthetase: metG (A3UG_15440).
  L-Methionyl-tRNA + 10-Formyltetrahydrofolate <=> Tetrahydrofolate + N-Formylmethionyl-tRNA (R03940, EC 2.1.2.9). Catalysed by methionyl-tRNA formyltransferase: fmt (A3UG_20705).
  L-Phenylalanine => L-Phenylalanyl-tRNA(Phe). ATP + L-Phenylalanine + tRNA(Phe) <=> AMP + Diphosphate + L-Phenylalanyl-tRNA(Phe) (R03660, EC 6.1.1.20). Catalysed by phenylalanyl-tRNA synthetase alpha chain: pheS (A3UG_09180); phenylalanyl-tRNA synthetase beta chain: pheT (A3UG_09185).
  L-Proline => L-Prolyl-tRNA(Pro). ATP + L-Proline + tRNA(Pro) <=> AMP + Diphosphate + L-Prolyl-tRNA(Pro) (R03661, EC 6.1.1.15). Catalysed by prolyl-tRNA synthetase: A3UG_04185.
  L-Serine => L-Seryl-tRNA(Ser). ATP + L-Serine + tRNA(Ser) <=> AMP + Diphosphate + L-Seryl-tRNA(Ser) (R03662, EC 6.1.1.11). Catalysed by seryl-tRNA synthetase: A3UG_07490.
  L-Threonine => L-Threonyl-tRNA(Thr). ATP + L-Threonine + tRNA(Thr) <=> AMP + Diphosphate + L-Threonyl-tRNA(Thr) (R03663, EC 6.1.1.3). Catalysed by threonyl-tRNA synthetase: thrS (A3UG_09160).
  L-Tryptophan => L-Tryptophanyl-tRNA(Trp). ATP + L-Tryptophan + tRNA(Trp) <=> AMP + Diphosphate + L-Tryptophanyl-tRNA(Trp) (R03664, EC 6.1.1.2). Catalysed by tryptophanyl-tRNA synthetase: A3UG_02760, A3UG_21095.
  L-Valine => L-Valyl-tRNA(Val). ATP + L-Valine + tRNA(Val) <=> AMP + Diphosphate + L-Valyl-tRNA(Val) (R03665, EC 6.1.1.9). Catalysed by valyl-tRNA synthetase: valS (A3UG_20365).
  L-Aspartate => L-Aspartyl-tRNA(Asp). tRNA(Asp) + L-Aspartate + ATP <=> L-Aspartyl-tRNA(Asp) + Diphosphate + AMP (R05577, EC 6.1.1.12). Catalysed by aspartyl-tRNA synthetase: aspS (A3UG_13965).
  L-Glutamate => L-Glutamyl-tRNA(Glu). tRNA(Glu) + L-Glutamate + ATP <=> L-Glutamyl-tRNA(Glu) + Diphosphate + AMP (R05578, EC 6.1.1.17). Catalysed by glutamyl-tRNA synthetase: gltX (A3UG_16405).
  L-Serine => L-Seryl-tRNA(Sec). ATP + L-Serine + tRNA(Sec) <=> AMP + Diphosphate + L-Seryl-tRNA(Sec) (R08218, EC 6.1.1.11). Catalysed by seryl-tRNA synthetase: A3UG_07490.

Other genes on the map
  A3UG_t23137: tRNA-Asp [K14221]
  A3UG_t23045: tRNA-Lys [K14229]
  A3UG_t23037: tRNA-Met [K14230]
  A3UG_t22993: tRNA-Tyr [K14236]
  A3UG_t23063: tRNA-Tyr [K14236]
  A3UG_t22987: tRNA-Sec [K14238]

The pathway described above: Aminoacyl-tRNA biosynthesis - Enterobacter cloacae subsp. dissolvens SDM
KEGG pathway enl00970
Class: Genetic Information Processing > Translation
